ARG transport in Acinetobacter baumannii strain 470.1865
Subsystem of iCN718 strain model 470.1865, a genome-scale metabolic model of Acinetobacter baumannii strain 470.1865. It holds 3 reactions and 1 gene.

1. L arganine reversible transport via proton symport (ARGt2r)
   L-Arginine [extracellular space] + H+ [extracellular space] → L-Arginine [cytosol] + H+ [cytosol]

2. L-arginine transport via ABC system (ARGabc), EC 3.6.3.21
   L-Arginine [extracellular space] + ATP C10H12N5O13P3 [cytosol] + H2O [cytosol] → ADP C10H12N5O10P2 [cytosol] + L-Arginine [cytosol] + H+ [cytosol] + Phosphate [cytosol]

3. Arginine/ornithine antiporter (ARGORNt7)
   L-Arginine [extracellular space] + Ornithine [cytosol] → L-Arginine [cytosol] + Ornithine [extracellular space]
   Genes: ABAYE2872